A KEGG organism pathway
Organism: Salmonella enterica subsp. enterica serovar Agona 24249 (Prokaryotes > Bacteria > Enterobacteria > Salmonella)
The steps and any description are KEGG's general ones. This genome's genes are matched to them by orthology.

Reaction sequence 1
1) L-Aspartate => 4-Phospho-L-aspartate. ATP + L-Aspartate <=> ADP + 4-Phospho-L-aspartate (R00480, EC 2.7.2.4). Catalysed by aspartate kinase: Q786_20705; bifunctional aspartokinase / homoserine dehydrogenase 1: thrA (Q786_00005); bifunctional aspartokinase / homoserine dehydrogenase 2: metL (Q786_20135).
2) 4-Phospho-L-aspartate => L-Aspartate 4-semialdehyde. L-Aspartate 4-semialdehyde + Orthophosphate + NADP+ <=> 4-Phospho-L-aspartate + NADPH + H+ (R02291, EC 1.2.1.11). Catalysed by aspartate-semialdehyde dehydrogenase: Q786_17270.
3) L-Aspartate 4-semialdehyde => (2S,4S)-4-Hydroxy-2,3,4,5-tetrahydrodipicolinate. L-Aspartate 4-semialdehyde + Pyruvate <=> (2S,4S)-4-Hydroxy-2,3,4,5-tetrahydrodipicolinate + H2O (R10147, EC 4.3.3.7). Catalysed by 4-hydroxy-tetrahydrodipicolinate synthase: Q786_12305.
4) (2S,4S)-4-Hydroxy-2,3,4,5-tetrahydrodipicolinate => 2,3,4,5-Tetrahydrodipicolinate. 2,3,4,5-Tetrahydrodipicolinate + NAD+ + H2O <=> (2S,4S)-4-Hydroxy-2,3,4,5-tetrahydrodipicolinate + NADH + H+ (R04198, EC 1.17.1.8). Catalysed by 4-hydroxy-tetrahydrodipicolinate reductase: Q786_00320. Alternatively: 2,3,4,5-Tetrahydrodipicolinate + NADP+ + H2O <=> (2S,4S)-4-Hydroxy-2,3,4,5-tetrahydrodipicolinate + NADPH + H+ (R04199, EC 1.17.1.8). Catalysed by 4-hydroxy-tetrahydrodipicolinate reductase: Q786_00320.
5) 2,3,4,5-Tetrahydrodipicolinate => N-Succinyl-2-L-amino-6-oxoheptanedioate. Succinyl-CoA + 2,3,4,5-Tetrahydrodipicolinate + H2O <=> CoA + N-Succinyl-2-L-amino-6-oxoheptanedioate (R04365, EC 2.3.1.117). Catalysed by 2,3,4,5-tetrahydropyridine-2,6-dicarboxylate N-succinyltransferase: dapD (Q786_01125).
6) N-Succinyl-2-L-amino-6-oxoheptanedioate <=> N-Succinyl-LL-2,6-diaminoheptanedioate. N-Succinyl-LL-2,6-diaminoheptanedioate + 2-Oxoglutarate <=> N-Succinyl-2-L-amino-6-oxoheptanedioate + L-Glutamate (R04475, EC 2.6.1.17). Catalysed by acetylornithine/N-succinyldiaminopimelate aminotransferase: argD (Q786_16915).
7) N-Succinyl-LL-2,6-diaminoheptanedioate => LL-2,6-Diaminoheptanedioate. N-Succinyl-LL-2,6-diaminoheptanedioate + H2O <=> Succinate + LL-2,6-Diaminoheptanedioate (R02734, EC 3.5.1.18). Catalysed by succinyl-diaminopimelate desuccinylase: Q786_12275.
8) LL-2,6-Diaminoheptanedioate <=> meso-2,6-Diaminoheptanedioate (R02735, EC 5.1.1.7). Catalysed by diaminopimelate epimerase: dapF (Q786_19340).
9) meso-2,6-Diaminoheptanedioate => L-Lysine. meso-2,6-Diaminoheptanedioate <=> L-Lysine + CO2 (R00451, EC 4.1.1.20). Catalysed by diaminopimelate decarboxylase: Q786_14575.

Further reactions
meso-2,6-Diaminoheptanedioate => UDP-N-acetylmuramoyl-L-alanyl-gamma-D-glutamyl-meso-2,6-diaminopimelate. ATP + UDP-N-acetylmuramoyl-L-alanyl-D-glutamate + meso-2,6-Diaminoheptanedioate <=> ADP + Orthophosphate + UDP-N-acetylmuramoyl-L-alanyl-gamma-D-glutamyl-meso-2,6-diaminopimelate (R02788, EC 6.3.2.13). Catalysed by UDP-N-acetylmuramoyl-L-alanyl-D-glutamate--2,6-diaminopimelate ligase: murE (Q786_00615).
UDP-N-acetylmuramoyl-L-alanyl-gamma-D-glutamyl-meso-2,6-diaminopimelate => UDP-N-acetylmuramoyl-L-alanyl-D-glutamyl-6-carboxy-L-lysyl-D-alanyl-D-alanine. ATP + UDP-N-acetylmuramoyl-L-alanyl-gamma-D-glutamyl-meso-2,6-diaminopimelate + D-Alanyl-D-alanine <=> ADP + Orthophosphate + UDP-N-acetylmuramoyl-L-alanyl-D-glutamyl-6-carboxy-L-lysyl-D-alanyl-D-alanine (R04617, EC 6.3.2.10). Catalysed by UDP-N-acetylmuramoyl-tripeptide--D-alanyl-D-alanine ligase: murF (Q786_00620).
L-Homoserine <=> L-Aspartate 4-semialdehyde. L-Homoserine + NAD+ <=> L-Aspartate 4-semialdehyde + NADH + H+ (R01773, EC 1.1.1.3). Catalysed by bifunctional aspartokinase / homoserine dehydrogenase 1: thrA; bifunctional aspartokinase / homoserine dehydrogenase 2: metL.
L-Homoserine <=> L-Aspartate 4-semialdehyde. L-Homoserine + NADP+ <=> L-Aspartate 4-semialdehyde + NADPH + H+ (R01775, EC 1.1.1.3). Catalysed by bifunctional aspartokinase / homoserine dehydrogenase 1: thrA; bifunctional aspartokinase / homoserine dehydrogenase 2: metL.

The pathway described above: Lysine biosynthesis - Salmonella enterica subsp. enterica serovar Agona 24249
KEGG pathway sens00300
Class: Metabolism > Amino acid metabolism

Modules complete in this genome
Lysine biosynthesis, succinyl-DAP pathway, aspartate => lysine (M00016)
